Model Exported from COBRA Toolbox (emilpaulitz/PCM): Pantothenate and CoA biosynthesis
Organism: an organism or community that the file does not name
10 reactions and 8 genes.

reaction | equation | compartment | EC | gene rule | PMID
L-Valine:2-oxoglutarate aminotransferase | alpha-Ketoglutarate, 2-Oxoglutarate + L-Valine <-> Glutamate + 3-Methyl-2-oxobutanoate | chloroplast | 2.6.1.42 | LOC112280560 | -
(R)-2,3-Dihydroxy-3-methylbutanoate hydro-lyase | (R)-2,3-dihydroxy-3-methylbutanoate <-> H2O, water + 3-Methyl-2-oxobutanoate | chloroplast | 4.2.1.9 | LOC112288744 | -
3-aminopropanal:NAD+ oxidoreductase | H2O, water + Nicotinamide adenine dinucleotide + 3-Aminopropanal -> Nicotinamide adenine dinucleotide - reduced + H+, proton + beta-Alanine | chloroplast | 1.2.1.19, 1.2.1.3, 1.2.1.5 | LOC112295892 | -
(R)-2,3-dihydroxy-3-methylbutanoate:NADP+ oxidoreductase (isomerizing) | Nicotinamide adenine dinucleotide phosphate + (R)-2,3-dihydroxy-3-methylbutanoate <-> Nicotinamide adenine dinucleotide phosphate - reduced + H+, proton + 2-Acetolactate | chloroplast | 1.1.1.86 | LOC112274346 or LOC112296085 | -
3-ureidopropanoate amidohydrolase | H2O, water + H+, proton + 3-Ureidopropionate -> CO2, carbon dioxide + Ammonia + beta-Alanine | chloroplast | 3.5.1.6 | unknown gene | -
(R)-pantoate:beta-alanine ligase (AMP-forming) | Adenosine 5-triphosphate + beta-Alanine + (R)-Pantoate -> Diphosphate, Pyrophosphate + Adenosine 5-monophosphate + H+, proton + Pantothenate | chloroplast | 6.3.2.1 | Potri.002G240800 | -
ATP:pantetheine-4'-phosphate adenylyltransferase | Adenosine 5-triphosphate + H+, proton + Pantetheine 4'-phosphate -> Diphosphate, Pyrophosphate + Dephospho-CoA | chloroplast | 2.7.7.3 | - | -
(S)-2-Acetolactate pyruvate-lyase (carboxylating) | ThPP, Thiamine pyrophosphate + 2-Acetolactate <-> Pyruvate + 2-(alpha-Hydroxyethyl)thiamine diphosphate | chloroplast | 2.2.1.6 | - | -
5,6-dihydrouracil amidohydrolase | H2O, water + 5,6-Dihydrouracil <-> 3-Ureidopropionate | chloroplast | 3.5.2.2 | unknown gene | -
N-[(R)-4'-phosphopantothenoyl]-L-cysteine carboxy-lyase | (R)-4'-Phosphopantothenoyl-L-cysteine -> CO2, carbon dioxide + Pantetheine 4'-phosphate | chloroplast | 4.1.1.36 | Potri.015G089600 or Potri.015G089400 | -

Genes: LOC112280560, LOC112274346, LOC112296085, LOC112288744, LOC112295892, Potri.015G089600, Potri.015G089400, Potri.002G240800